A KEGG organism pathway
Organism: Duffyella gerundensis (Prokaryotes > Bacteria > Enterobacteria > Duffyella) (part 6 of 9)
The steps and any description are KEGG's general ones. This genome's genes are matched to them by orthology.

Further reactions
  Uridine <=> alpha-D-Ribose 1-phosphate. Uridine + Orthophosphate <=> Uracil + alpha-D-Ribose 1-phosphate (R01876, EC 2.4.2.2, 2.4.2.3). Catalysed by uridine phosphorylase: udp (EM595_3297); purine/pyrimidine-nucleoside phosphorylase: EM595_0926.
  Demethylmenaquinol <=> Menaquinol. Demethylmenaquinol + S-Adenosyl-L-methionine <=> Menaquinol + S-Adenosyl-L-homocysteine (R09736, EC 2.1.1.163). Catalysed by demethylmenaquinone methyltransferase / 2-methoxy-6-polyprenyl-1,4-benzoquinol methylase: ubiE.
  D-Xylulose <=> D-Xylulose 5-phosphate. ATP + D-Xylulose <=> ADP + D-Xylulose 5-phosphate (R01639, EC 2.7.1.17). Catalysed by xylulokinase: xylB (EM595_3408), EM595_p1051.
  Cob(II)yrinate a,c diamide <=> Adenosyl cobyrinate a,c diamide. 2 ATP + 2 Cob(II)yrinate a,c diamide + [Reduced NADPH---hemoprotein reductase] <=> 2 Triphosphate + 2 Adenosyl cobyrinate a,c diamide + [Oxidized NADPH---hemoprotein reductase] (R12184, EC 2.5.1.17). Catalysed by cob(I)alamin adenosyltransferase: btuR (EM595_1955).
  (GlcNAc)4 (Man)3 (Asn)1 <=> (GlcNAc)5 (Man)3 (Asn)1. UDP-N-acetyl-D-glucosamine + G00015 <=> UDP + G00019 (R05986, EC 2.4.1.144). Catalysed by beta-1,4-mannosyl-glycoprotein beta-1,4-N-acetylglucosaminyltransferase: EM595_2464.
  5-Carboxy-2-pentenoyl-CoA <=> (3S)-3-Hydroxyadipyl-CoA. 5-Carboxy-2-pentenoyl-CoA + H2O <=> (3S)-3-Hydroxyadipyl-CoA (R06942, EC 4.2.1.17). Catalysed by 3-hydroxyacyl-CoA dehydrogenase / enoyl-CoA hydratase / 3-hydroxybutyryl-CoA epimerase: fadJ; 3-hydroxyacyl-CoA dehydrogenase / enoyl-CoA hydratase / 3-hydroxybutyryl-CoA epimerase / enoyl-CoA isomerase: fadB.
  (3S)-3-Hydroxyadipyl-CoA <=> 3-Oxoadipyl-CoA. (3S)-3-Hydroxyadipyl-CoA + NAD+ <=> 3-Oxoadipyl-CoA + NADH + H+ (R06941, EC 1.1.1.35). Catalysed by 3-hydroxyacyl-CoA dehydrogenase / enoyl-CoA hydratase / 3-hydroxybutyryl-CoA epimerase: fadJ; 3-hydroxyacyl-CoA dehydrogenase / enoyl-CoA hydratase / 3-hydroxybutyryl-CoA epimerase / enoyl-CoA isomerase: fadB.
  3-Oxoadipyl-CoA <=> Succinyl-CoA. Succinyl-CoA + Acetyl-CoA <=> CoA + 3-Oxoadipyl-CoA (R00829, EC 2.3.1.16). Catalysed by acetyl-CoA acyltransferase: fadI, fadA.
  3,4-Dihydroxy-L-phenylalanine <=> 4,5-seco-Dopa. 3,4-Dihydroxy-L-phenylalanine + Oxygen <=> 4,5-seco-Dopa (R08836, EC 1.13.11.-). Catalysed by 4,5-DOPA dioxygenase extradiol: ygiD (EM595_0536).
  Coproporphyrin III <=> Fe-coproporphyrin III. Fe-coproporphyrin III + 2 H+ <=> Coproporphyrin III + Fe2+ (R11329, EC 4.99.1.9). Catalysed by protoporphyrin/coproporphyrin ferrochelatase: hemH.
  (Z)-But-2-ene-1,2,3-tricarboxylate <=> (2S,3R)-3-Hydroxybutane-1,2,3-tricarboxylate. (2S,3R)-3-Hydroxybutane-1,2,3-tricarboxylate <=> (Z)-But-2-ene-1,2,3-tricarboxylate + H2O (R04425, EC 4.2.1.99). Catalysed by aconitate hydratase 2 / 2-methylisocitrate dehydratase: acnB; aconitate hydratase A / 2-methylisocitrate dehydratase: acnA.
  L-Leucine <=> 4-Methyl-2-oxopentanoate. L-Leucine + 2-Oxoglutarate <=> 4-Methyl-2-oxopentanoate + L-Glutamate (R01090, EC 2.6.1.42). Catalysed by branched-chain amino acid aminotransferase: ilvE.
  Oxaloacetate <=> L-Aspartate. L-Aspartate + 2-Oxoglutarate <=> Oxaloacetate + L-Glutamate (R00355, EC 2.6.1.1). Catalysed by aspartate aminotransferase: aspC.
  Pyruvate <=> L-Alanine. L-Alanine + 2-Oxoglutarate <=> Pyruvate + L-Glutamate (R00258, EC 2.6.1.2). Catalysed by alanine-synthesizing transaminase: alaA (EM595_2511).
  N-Acetyl-L-citrulline <=> L-Citrulline. N-Acetyl-L-citrulline + H2O <=> Acetate + L-Citrulline (R09107, EC 3.5.1.16). Catalysed by acetylornithine deacetylase: argE, EM595_p0329.
  Anthraniloyl-CoA <=> 2-Methylquinolin-4-ol. Anthraniloyl-CoA + 2 Malonyl-CoA <=> 2-Methylquinolin-4-ol + 3 CO2 + 3 CoA (R12049, EC 2.3.1.-). Catalysed by acyl carrier protein: EM595_1376, EM595_1377, acpP (EM595_1445).
  Indoleglycerol phosphate <=> Indole. Indoleglycerol phosphate <=> Indole + D-Glyceraldehyde 3-phosphate (R02340, EC 4.2.1.20). Catalysed by tryptophan synthase alpha chain: trpA; tryptophan synthase beta chain: trpB.
  Acetate <=> Acetyl-CoA. ATP + Acetate + CoA <=> AMP + Diphosphate + Acetyl-CoA (R00235, EC 6.2.1.1). Catalysed by acetyl-CoA synthetase: acs (EM595_3162).
  5,10-Methylenetetrahydrofolate <=> 5-Methyltetrahydrofolate. 5-Methyltetrahydrofolate + NAD+ <=> 5,10-Methylenetetrahydrofolate + NADH + H+ (R07168, EC 1.5.1.54). Catalysed by methylenetetrahydrofolate reductase (NADH): metF (EM595_0121).
  L-Lysine <=> Cadaverine. L-Lysine <=> Cadaverine + CO2 (R00462, EC 4.1.1.18). Catalysed by lysine decarboxylase: ldcC (EM595_0820).
  Thiamin monophosphate <=> Thiamine. Thiamin monophosphate + H2O <=> Thiamine + Orthophosphate (R02135, EC 3.1.3.100). Catalysed by ribosome biogenesis GTPase / thiamine phosphate phosphatase: rsgA (EM595_3108).
  L-Threonine <=> 2-Oxobutanoate. L-Threonine <=> 2-Oxobutanoate + Ammonia (R00996, EC 4.3.1.19). Catalysed by threonine dehydratase: ilvA (EM595_0143), EM595_p0270.
  7,8-Dihydroneopterin 3'-triphosphate <=> 6-Pyruvoyltetrahydropterin. 7,8-Dihydroneopterin 3'-triphosphate <=> 6-Pyruvoyltetrahydropterin + Triphosphate (R04286, EC 4.2.3.12). Catalysed by 6-pyruvoyltetrahydropterin/6-carboxytetrahydropterin synthase: queD.
  Ammonia <=> L-Glutamine. ATP + L-Glutamate + Ammonia <=> ADP + Orthophosphate + L-Glutamine (R00253, EC 6.3.1.2). Catalysed by glutamine synthetase: glnA (EM595_0032).
  (2R)-O-Phospho-3-sulfolactate <=> (2R)-3-Sulfolactate. (2R)-O-Phospho-3-sulfolactate + H2O <=> (2R)-3-Sulfolactate + Orthophosphate (R05789, EC 3.1.3.71). Catalysed by 2-phosphosulfolactate phosphatase: EM595_p0522.
  (2R)-3-Sulfolactate <=> 3-Sulfopyruvate. (2R)-3-Sulfolactate + NAD+ <=> 3-Sulfopyruvate + NADH + H+ (R07136, EC 1.1.1.37). Catalysed by malate dehydrogenase: mdh.
  L-Aspartate 4-semialdehyde <=> L-2,4-Diaminobutanoate. L-Glutamate + L-Aspartate 4-semialdehyde <=> 2-Oxoglutarate + L-2,4-Diaminobutanoate (R06977, EC 2.6.1.76). Catalysed by diaminobutyrate-2-oxoglutarate transaminase: dat (EM595_p0460).
  3-Oxopropanoate <=> Acetyl-CoA. 3-Oxopropanoate + CoA + NAD+ <=> Acetyl-CoA + CO2 + NADH + H+ (R00705, EC 1.2.1.18, 1.2.1.27). Catalysed by malonate-semialdehyde dehydrogenase (acetylating) / methylmalonate-semialdehyde dehydrogenase: mmsA (EM595_0249).
  3-Oxopropanoate <=> Acetyl-CoA. 3-Oxopropanoate + CoA + NADP+ <=> Acetyl-CoA + CO2 + NADPH + H+ (R00706, EC 1.2.1.18). Catalysed by malonate-semialdehyde dehydrogenase (acetylating) / methylmalonate-semialdehyde dehydrogenase: mmsA.
  O-Phospho-L-homoserine <=> L-Threonine. O-Phospho-L-homoserine + H2O <=> L-Threonine + Orthophosphate (R01466, EC 4.2.3.1). Catalysed by threonine synthase: thrC (EM595_0669).
  Reduced FMN <=> FMN. Reduced FMN + NAD+ <=> FMN + NADH + H+ (R05705, EC 1.5.1.39, 1.5.1.41). Catalysed by NAD(P)H-flavin reductase: ubiB1 (EM595_3285); FMN reductase [NAD(P)H]: nfrA2 (EM595_1786).
  Ascorbate <=> L-Ascorbate 6-phosphate. Protein N(pi)-phospho-L-histidine + Ascorbate <=> Protein histidine + L-Ascorbate 6-phosphate (R07671, EC 2.7.1.194). Catalysed by ascorbate PTS system EIIA or EIIAB component: ptxA (EM595_1821); ascorbate PTS system EIIB component: ptxB (EM595_1825); ascorbate PTS system EIIC component: ptxC1 (EM595_1824).
  L-Ribulose 5-phosphate <=> D-Xylulose 5-phosphate (R05850, EC 5.1.3.4). Catalysed by L-ribulose-5-phosphate 4-epimerase: araD (EM595_1939).
  1-Dephospho-KDO2-lipid A <=> 1-PEtN-KDO2-lipid A. Phosphatidylethanolamine + 1-Dephospho-KDO2-lipid A <=> Diacylglycerol + 1-PEtN-KDO2-lipid A (R12202, EC 2.7.8.43). Catalysed by lipid A ethanolaminephosphotransferase: eptA (EM595_2181).
  L-Serine <=> Pyruvate. L-Serine <=> Pyruvate + Ammonia (R00220, EC 4.3.1.17, 4.3.1.19). Catalysed by L-serine dehydratase: sdaA (EM595_2046); threonine dehydratase: ilvA, EM595_p0270.
  8-Amino-7-(carboxyamino)nonanoate <=> Dethiobiotin. 8-Amino-7-(carboxyamino)nonanoate + ATP <=> Dethiobiotin + ADP + Orthophosphate (R12934, EC 6.3.3.3). Catalysed by dethiobiotin synthetase: bioD, bioD2.
  Decaprenol phosphate + UDP-N-acetyl-D-glucosamine <=> GlcNAc-pyrophosphoryldecaprenol. UDP-N-acetyl-D-glucosamine + Decaprenol phosphate <=> UMP + GlcNAc-pyrophosphoryldecaprenol (R12075, EC 2.7.8.35). Catalysed by UDP-GlcNAc:undecaprenyl-phosphate/decaprenyl-phosphate GlcNAc-1-phosphate transferase: wecA (EM595_3336).
  S-Adenosyl-L-methionine <=> S-Adenosyl-L-homocysteine. S-Adenosyl-L-methionine + DNA cytosine <=> S-Adenosyl-L-homocysteine + 5-Methylcytosine in DNA (R04858, EC 2.1.1.37). Catalysed by DNA (cytosine-5)-methyltransferase 1: ecoRIIM (EM595_2261).
  1D-myo-Inositol 3-phosphate <=> myo-Inositol. 1D-myo-Inositol 3-phosphate + H2O <=> myo-Inositol + Orthophosphate (R01187, EC 3.1.3.25). Catalysed by myo-inositol-1(or 4)-monophosphatase: suhB (EM595_2686).
  Glycerone <=> Glycerone phosphate. ATP + Glycerone <=> ADP + Glycerone phosphate (R01011, EC 2.7.1.29). Catalysed by glycerone kinase: dhaK (EM595_3155).
  D-arabino-Hex-3-ulose 6-phosphate <=> D-Fructose 6-phosphate (R05339, EC 5.3.1.27). Catalysed by 6-phospho-3-hexuloisomerase: EM595_p1057.
  sn-Glycerol 3-phosphate <=> 1-Acyl-sn-glycerol 3-phosphate. sn-Glycerol 3-phosphate + Acyl-CoA <=> 1-Acyl-sn-glycerol 3-phosphate + CoA (R00851, EC 2.3.1.15). Catalysed by glycerol-3-phosphate O-acyltransferase: plsB (EM595_3203).
  1-Acyl-sn-glycerol 3-phosphate <=> Phosphatidate. Phosphatidate + CoA <=> 1-Acyl-sn-glycerol 3-phosphate + Acyl-CoA (R02241, EC 2.3.1.51). Catalysed by 1-acyl-sn-glycerol-3-phosphate acyltransferase: plsC (EM595_0554).
  (S)-1-Pyrroline-5-carboxylate <=> L-Proline. L-Proline + NAD+ <=> (S)-1-Pyrroline-5-carboxylate + NADH + H+ (R01248, EC 1.5.1.2). Catalysed by pyrroline-5-carboxylate reductase: proC.
  Canthaxanthin <=> Phoenicoxanthin. Canthaxanthin + 2 Reduced ferredoxin + H+ + Oxygen <=> Phoenicoxanthin + 2 Oxidized ferredoxin + H2O (R07568, EC 1.14.15.24). Catalysed by beta-carotene 3-hydroxylase: crtZ.
  Phoenicoxanthin <=> Astaxanthin. Phoenicoxanthin + 2 Reduced ferredoxin + H+ + Oxygen <=> Astaxanthin + 2 Oxidized ferredoxin + H2O (R07572, EC 1.14.15.24). Catalysed by beta-carotene 3-hydroxylase: crtZ.
  1,6-Anhydro-N-acetyl-beta-muramate <=> N-Acetylmuramic acid 6-phosphate. ATP + 1,6-Anhydro-N-acetyl-beta-muramate + H2O <=> ADP + N-Acetylmuramic acid 6-phosphate (R12755, EC 2.7.1.170). Catalysed by anhydro-N-acetylmuramic acid kinase: anmK (EM595_1708).
  Prephenate <=> L-Arogenate. Oxaloacetate + L-Arogenate <=> L-Aspartate + Prephenate (R01731, EC 2.6.1.57). Catalysed by aromatic-amino-acid transaminase: tyrB.
  L-Arogenate <=> L-Phenylalanine. L-Arogenate <=> L-Phenylalanine + H2O + CO2 (R00691, EC 4.2.1.51, 4.2.1.91). Catalysed by cyclohexadienyl dehydratase: pheC; chorismate mutase / prephenate dehydratase: pheA.
  L-Ornithine <=> Putrescine. L-Ornithine <=> Putrescine + CO2 (R00670, EC 4.1.1.17). Catalysed by ornithine decarboxylase: speF (EM595_2938).
  Nitrate <=> Nitrite. Nitrate + Hydroquinone <=> Nitrite + Quinone + H2O (R09497, EC 1.7.5.1). Catalysed by nitrate reductase / nitrite oxidoreductase, alpha subunit: narZ; nitrate reductase / nitrite oxidoreductase, beta subunit: narY; nitrate reductase gamma subunit: narI.
  UDP-glucuronate <=> UDP-D-galacturonate (R01385, EC 5.1.3.6). Catalysed by UDP-glucuronate 4-epimerase: EM595_1990.
  Hexadecanoic acid <=> Palmitoyl-CoA. ATP + Hexadecanoic acid + CoA <=> AMP + Palmitoyl-CoA + Diphosphate (R01280, EC 6.2.1.3). Catalysed by long-chain-fatty-acid---CoA ligase: fadD (EM595_2035).
  Ubiquinone + NADH + H+ => Ubiquinol + NAD+. Ubiquinone + NADH + H+ + 4 H+ <=> Ubiquinol + NAD+ + 4 H+ (R11945, EC 7.1.1.2). Catalysed by NADH-quinone oxidoreductase subunit A: nuoA (EM595_2509); NADH-quinone oxidoreductase subunit B: nuoB (EM595_2508); NADH-quinone oxidoreductase subunit E: nuoE (EM595_2505); NADH-quinone oxidoreductase subunit F: nuoF (EM595_2504); NADH-quinone oxidoreductase subunit G: nuoG (EM595_2503); NADH-quinone oxidoreductase subunit H: nuoH (EM595_2502); NADH-quinone oxidoreductase subunit I: nuoI (EM595_2501); NADH-quinone oxidoreductase subunit J: nuoJ (EM595_2500); NADH-quinone oxidoreductase subunit K: nuoK (EM595_2499); NADH-quinone oxidoreductase subunit L: nuoL (EM595_2498); NADH-quinone oxidoreductase subunit M: nuoM (EM595_2497); NADH-quinone oxidoreductase subunit N: nuoN (EM595_2496); NADH-quinone oxidoreductase subunit C/D: nuoC (EM595_2506).
  D-Ribose 5-phosphate <=> 5-Phospho-alpha-D-ribose 1-diphosphate. ATP + D-Ribose 5-phosphate <=> AMP + 5-Phospho-alpha-D-ribose 1-diphosphate (R01049, EC 2.7.6.1). Catalysed by ribose-phosphate pyrophosphokinase: prsA (EM595_1602).
  2-Oxoadipate <=> Glutaryl-CoA. 2-Oxoadipate + CoA + NAD+ <=> Glutaryl-CoA + CO2 + NADH + H+ (R01933, EC 1.2.1.-). Catalysed by dihydrolipoyl dehydrogenase: lpdA; 2-oxoglutarate dehydrogenase E2 component (dihydrolipoamide succinyltransferase): sucB.
  Malonyl-[acyl-carrier protein] + Hexadecanoyl-[acp] <=> 3-Oxostearoyl-[acp]. Hexadecanoyl-[acp] + Malonyl-[acyl-carrier protein] <=> 3-Oxostearoyl-[acp] + Acyl-carrier protein + CO2 (R07762, EC 2.3.1.179, 2.3.1.41). Catalysed by 3-oxoacyl-[acyl-carrier-protein] synthase I: fabF2, fabB; 3-oxoacyl-[acyl-carrier-protein] synthase II: fabF3, fabF.
  3-Oxostearoyl-[acp] <=> (3R)-3-Hydroxyoctadecanoyl-[acyl-carrier protein]. 3-Oxostearoyl-[acp] + NADPH + H+ <=> (3R)-3-Hydroxyoctadecanoyl-[acyl-carrier protein] + NADP+ (R07763, EC 1.1.1.100). Catalysed by 3-oxoacyl-[acyl-carrier protein] reductase: fabG2, fabG, EM595_p1058.
  (3R)-3-Hydroxyoctadecanoyl-[acyl-carrier protein] <=> (2E)-Octadecenoyl-[acp]. (3R)-3-Hydroxyoctadecanoyl-[acyl-carrier protein] <=> (2E)-Octadecenoyl-[acp] + H2O (R07764, EC 2.3.1.-, 4.2.1.-). Catalysed by 3-hydroxyacyl-[acyl-carrier-protein] dehydratase: fabZ.
  (2E)-Octadecenoyl-[acp] <=> Octadecanoyl-[acyl-carrier protein]. (2E)-Octadecenoyl-[acp] + NADH + H+ <=> Octadecanoyl-[acyl-carrier protein] + NAD+ (R07765, EC 1.3.1.9). Catalysed by enoyl-[acyl-carrier protein] reductase I: fabI.
  Retinol <=> Retinal. Retinol + NAD+ <=> Retinal + NADH + H+ (R02124, EC 1.1.1.1). Catalysed by S-(hydroxymethyl)glutathione dehydrogenase / alcohol dehydrogenase: frmA (EM595_2438).
  Links beta-Carotene and Zeaxanthin. beta-Carotene + 4 Reduced ferredoxin + 2 H+ + 2 Oxygen <=> Zeaxanthin + 4 Oxidized ferredoxin + 2 H2O (R09747, EC 1.14.15.24). Catalysed by beta-carotene 3-hydroxylase: crtZ.
  CoA <=> Acyl-carrier protein. CoA + Apo-[acyl-carrier protein] <=> Adenosine 3',5'-bisphosphate + Acyl-carrier protein (R01625, EC 2.7.8.7). Catalysed by holo-[acyl-carrier protein] synthase: acpS (EM595_2706); enterobactin synthetase component D / holo-[acyl-carrier protein] synthase: EM595_2467.
  Acyl-carrier protein <=> Pantetheine 4'-phosphate. Acyl-carrier protein + H2O <=> Pantetheine 4'-phosphate + Apo-[acyl-carrier protein] (R01623, EC 3.1.4.14). Catalysed by acyl carrier protein phosphodiesterase: acpH (EM595_0943).
  Pantetheine 4'-phosphate <=> Dephospho-CoA. Dephospho-CoA + H2O <=> Pantetheine 4'-phosphate + AMP (R03036, EC 3.6.1.9). Catalysed by nucleoside triphosphate diphosphatase: mazG (EM595_2820).
  (S)-3-Hydroxybutanoyl-CoA <=> (R)-3-Hydroxybutanoyl-CoA (R03276, EC 5.1.2.3). Catalysed by 3-hydroxyacyl-CoA dehydrogenase / enoyl-CoA hydratase / 3-hydroxybutyryl-CoA epimerase: fadJ; 3-hydroxyacyl-CoA dehydrogenase / enoyl-CoA hydratase / 3-hydroxybutyryl-CoA epimerase / enoyl-CoA isomerase: fadB.
  3-Oxopropanoate <=> beta-Alanine. beta-Alanine + 2-Oxoglutarate <=> 3-Oxopropanoate + L-Glutamate (R00908, EC 2.6.1.19). Catalysed by 4-aminobutyrate aminotransferase: puuE; 4-aminobutyrate aminotransferase / (S)-3-amino-2-methylpropionate transaminase / 5-aminovalerate transaminase: gabT.
  Propanoyl-CoA <=> Propanoyl phosphate. Propanoyl-CoA + Orthophosphate <=> Propanoyl phosphate + CoA (R00921, EC 2.3.1.8). Catalysed by phosphate acetyltransferase: pta.
  Propanoyl-CoA <=> 2-Methylacetoacetyl-CoA. Propanoyl-CoA + Acetyl-CoA <=> CoA + 2-Methylacetoacetyl-CoA (R00927, EC 2.3.1.16). Catalysed by acetyl-CoA acyltransferase: fadI, fadA.
  2,5-Dichloro-4-oxohex-2-enedioate <=> 2,5-Dichloro-carboxymethylenebut-2-en-4-olide. 2,5-Dichloro-carboxymethylenebut-2-en-4-olide + H2O <=> 2,5-Dichloro-4-oxohex-2-enedioate (R06835, EC 3.1.1.45). Catalysed by carboxymethylenebutenolidase: yghX (EM595_2941), ysgA (EM595_3298).
  Fumarate <=> L-Aspartate. L-Aspartate <=> Fumarate + Ammonia (R00490, EC 4.3.1.1). Catalysed by aspartate ammonia-lyase: aspA (EM595_3122).
  L-Glutamate <=> L-Glutamine. L-Glutamine + H2O <=> L-Glutamate + Ammonia (R00256, EC 3.5.1.2, 6.3.5.5). Catalysed by glutaminase: glsA (EM595_1201); carbamoyl-phosphate synthase large subunit: carB; carbamoyl-phosphate synthase small subunit: carA.
  2-Oxoglutaramate <=> 2-Oxoglutarate. 2-Oxoglutaramate + H2O <=> 2-Oxoglutarate + Ammonia (R00269, EC 3.5.1.3). Catalysed by omega-amidase: yafV (EM595_0862).
  2-Oxoglutarate <=> L-Glutamate. 2 L-Glutamate + NADP+ <=> L-Glutamine + 2-Oxoglutarate + NADPH + H+ (R00114, EC 1.4.1.13). Catalysed by glutamate synthase (NADPH) large chain: gltB; glutamate synthase (NADPH) small chain: gltD.
  L-Glutamate <=> (S)-1-Pyrroline-5-carboxylate. (S)-1-Pyrroline-5-carboxylate + NAD+ + 2 H2O <=> L-Glutamate + NADH + H+ (R00707, EC 1.2.1.88). Catalysed by RHH-type transcriptional regulator, proline utilization regulon repressor / proline dehydrogenase / delta 1-pyrroline-5-carboxylate dehydrogenase: putA.
  2-Hydroxy-3-oxopropanoate <=> 2-Dehydro-3-deoxy-D-glucarate. 2-Hydroxy-3-oxopropanoate + Pyruvate <=> 2-Dehydro-3-deoxy-D-glucarate (R03277, EC 4.1.2.20). Catalysed by 2-dehydro-3-deoxyglucarate aldolase: yhaF (EM595_2826).
  Glyoxylate <=> Glycolate. Glycolate + NADP+ <=> Glyoxylate + NADPH + H+ (R00465, EC 1.1.1.79). Catalysed by glyoxylate/hydroxypyruvate/2-ketogluconate reductase: yiaE; glyoxylate/hydroxypyruvate reductase: ghrA.
  (4R)-4-Hydroxy-2-oxoglutarate <=> L-erythro-4-Hydroxyglutamate. L-erythro-4-Hydroxyglutamate + 2-Oxoglutarate <=> (4R)-4-Hydroxy-2-oxoglutarate + L-Glutamate (R05052, EC 2.6.1.1). Catalysed by aspartate aminotransferase: aspC.
  L-erythro-4-Hydroxyglutamate <=> L-1-Pyrroline-3-hydroxy-5-carboxylate. L-1-Pyrroline-3-hydroxy-5-carboxylate + NAD+ + 2 H2O <=> L-erythro-4-Hydroxyglutamate + NADH + H+ (R04444, EC 1.2.1.88). Catalysed by RHH-type transcriptional regulator, proline utilization regulon repressor / proline dehydrogenase / delta 1-pyrroline-5-carboxylate dehydrogenase: putA.
  L-erythro-4-Hydroxyglutamate <=> L-1-Pyrroline-3-hydroxy-5-carboxylate. L-1-Pyrroline-3-hydroxy-5-carboxylate + NADP+ + 2 H2O <=> L-erythro-4-Hydroxyglutamate + NADPH + H+ (R04445, EC 1.2.1.88). Catalysed by RHH-type transcriptional regulator, proline utilization regulon repressor / proline dehydrogenase / delta 1-pyrroline-5-carboxylate dehydrogenase: putA.
  L-erythro-4-Hydroxyglutamate <=> L-4-Hydroxyglutamate semialdehyde. L-erythro-4-Hydroxyglutamate + NADH + H+ <=> L-4-Hydroxyglutamate semialdehyde + NAD+ + H2O (R05051, EC 1.2.1.88). Catalysed by RHH-type transcriptional regulator, proline utilization regulon repressor / proline dehydrogenase / delta 1-pyrroline-5-carboxylate dehydrogenase: putA.
  Glycolaldehyde <=> Glycolate. Glycolaldehyde + NAD+ + H2O <=> Glycolate + NADH + H+ (R01333, EC 1.2.1.21). Catalysed by lactaldehyde dehydrogenase / glycolaldehyde dehydrogenase: aldA (EM595_1859).
  Pyridoxine <=> Pyridoxine phosphate. ATP + Pyridoxine <=> ADP + Pyridoxine phosphate (R01909, EC 2.7.1.35). Catalysed by pyridoxine kinase: pdxY (EM595_1712).
  Pyridoxine <=> Pyridoxine phosphate. Pyridoxine + Orthophosphate <=> Pyridoxine phosphate + H2O (R01911, EC 3.1.3.74). Catalysed by sugar-phosphatase / pyridoxal phosphatase: yigL (EM595_3304).
  Hydroxypyruvate <=> 2-Hydroxy-3-oxopropanoate (R01394, EC 5.3.1.22). Catalysed by hydroxypyruvate isomerase: EM595_1553.
  Glycine <=> L-Threonine. L-Threonine <=> Glycine + Acetaldehyde (R00751, EC 4.1.2.48). Catalysed by threonine aldolase: ltaE (EM595_1263).
  Carbamoyl phosphate + Oxamate <=> Oxalureate. Carbamoyl phosphate + Oxamate <=> Orthophosphate + Oxalureate (R02937, EC 2.1.3.5). Catalysed by oxamate carbamoyltransferase: gatA (EM595_0848).
  L-Aspartate <=> D-Aspartate (R00491, EC 5.1.1.13). Catalysed by aspartate racemase: EM595_0189.
  Pyruvate <=> (S)-Lactate. (S)-Lactate + 2 Ferricytochrome c <=> Pyruvate + 2 Ferrocytochrome c + 2 H+ (R00196, EC 1.1.2.3). Catalysed by L-lactate dehydrogenase (cytochrome): lldD (EM595_1050).
  Acetate <=> Acetyl adenylate. ATP + Acetate <=> Diphosphate + Acetyl adenylate (R00316, EC 6.2.1.1). Catalysed by acetyl-CoA synthetase: acs.
  Acetyl adenylate <=> Acetyl-CoA. Acetyl adenylate + CoA <=> AMP + Acetyl-CoA (R00236, EC 6.2.1.1). Catalysed by acetyl-CoA synthetase: acs.
  Acetaldehyde <=> Acetate. Acetaldehyde + NADP+ + H2O <=> Acetate + NADPH + H+ (R00711, EC 1.2.1.-). Catalysed by aldehyde dehydrogenase: aldB (EM595_1531).
  Methylphosphonate <=> alpha-D-Ribose 1-methylphosphonate 5-triphosphate. ATP + Methylphosphonate <=> alpha-D-Ribose 1-methylphosphonate 5-triphosphate + Adenine (R10185, EC 2.7.8.37). Catalysed by alpha-D-ribose 1-methylphosphonate 5-triphosphate synthase subunit PhnL: phnL (EM595_2293); alpha-D-ribose 1-methylphosphonate 5-triphosphate synthase subunit PhnI: phnI (EM595_2296); alpha-D-ribose 1-methylphosphonate 5-triphosphate synthase subunit PhnH: phnH (EM595_2297); alpha-D-ribose 1-methylphosphonate 5-triphosphate synthase subunit PhnG: phnG (EM595_2298).
  alpha-D-Ribose 1-methylphosphonate 5-triphosphate <=> alpha-D-Ribose 1-methylphosphonate 5-phosphate. alpha-D-Ribose 1-methylphosphonate 5-triphosphate + H2O <=> alpha-D-Ribose 1-methylphosphonate 5-phosphate + Diphosphate (R10186, EC 3.6.1.63). Catalysed by alpha-D-ribose 1-methylphosphonate 5-triphosphate diphosphatase: phnM (EM595_2292).
  alpha-D-Ribose 1-methylphosphonate 5-phosphate <=> alpha-D-Ribose 1,2-cyclic phosphate 5-phosphate. alpha-D-Ribose 1-methylphosphonate 5-phosphate + S-Adenosyl-L-methionine + Reduced acceptor <=> alpha-D-Ribose 1,2-cyclic phosphate 5-phosphate + Methane + L-Methionine + 5'-Deoxyadenosine + Acceptor (R10204, EC 4.7.1.1). Catalysed by alpha-D-ribose 1-methylphosphonate 5-phosphate C-P lyase: phnJ (EM595_2295).
  alpha-D-Ribose 1,2-cyclic phosphate 5-phosphate <=> D-Ribose 1,5-bisphosphate. alpha-D-Ribose 1,2-cyclic phosphate 5-phosphate + H2O <=> D-Ribose 1,5-bisphosphate (R10205, EC 3.1.4.55). Catalysed by phosphoribosyl 1,2-cyclic phosphate phosphodiesterase: phnP (EM595_2290).
  D-Ribose 1,5-bisphosphate <=> 5-Phospho-alpha-D-ribose 1-diphosphate. D-Ribose 1,5-bisphosphate + ATP <=> 5-Phospho-alpha-D-ribose 1-diphosphate + ADP (R06836, EC 2.7.4.23). Catalysed by ribose 1,5-bisphosphokinase: phnN (EM595_2291).
  Methylglyoxal <=> Pyruvate. Methylglyoxal + NAD+ + H2O <=> Pyruvate + NADH + H+ (R00203, EC 1.2.1.22). Catalysed by lactaldehyde dehydrogenase / glycolaldehyde dehydrogenase: aldA.
  Pyruvate <=> Acetyl-CoA. Pyruvate + CoA + NAD+ <=> Acetyl-CoA + CO2 + NADH + H+ (R00209, EC 1.2.1.104). Catalysed by pyruvate dehydrogenase E1 component: aceE (EM595_0750); dihydrolipoyl dehydrogenase: lpdA; pyruvate dehydrogenase E2 component (dihydrolipoyllysine-residue acetyltransferase): aceF (EM595_0751).
  Pyruvate <=> Acetyl-CoA. Acetyl-CoA + Formate <=> CoA + Pyruvate (R00212, EC 2.3.1.54). Catalysed by formate C-acetyltransferase: pflB (EM595_1283).
  Pyruvate <=> (R)-Lactate. (R)-Lactate + NAD+ <=> Pyruvate + NADH + H+ (R00704, EC 1.1.1.28). Catalysed by D-lactate dehydrogenase (quinone): dld (EM595_1187); D-lactate dehydrogenase: ldhA (EM595_1892).
  Pyruvate <=> L-Cysteine. L-Cysteine + H2O <=> Hydrogen sulfide + Pyruvate + Ammonia (R00782, EC 4.4.1.13). Catalysed by cysteine-S-conjugate beta-lyase: metC, EM595_1560; cysteine-S-conjugate beta-lyase: EM595_2148, EM595_p1048.
  L-Cystine <=> Thiocysteine. L-Cystine + H2O <=> Pyruvate + Ammonia + Thiocysteine (R02408, EC 4.4.1.13). Catalysed by cysteine-S-conjugate beta-lyase: metC, EM595_1560; cysteine-S-conjugate beta-lyase: EM595_2148, EM595_p1048.
  L-Cysteate <=> 3-Sulfopyruvate. L-Cysteate + 2-Oxoglutarate <=> 3-Sulfopyruvate + L-Glutamate (R02433, EC 2.6.1.1). Catalysed by aspartate aminotransferase: aspC.
  D-Alanine <=> D-Alanyl-D-alanine. ATP + 2 D-Alanine <=> ADP + Orthophosphate + D-Alanyl-D-alanine (R01150, EC 6.3.2.4). Catalysed by D-alanine-D-alanine ligase: ddlB (EM595_0726).
  Pyruvate <=> Mercaptopyruvate. Mercaptopyruvate + Thioredoxin <=> Hydrogen sulfide + Pyruvate + Thioredoxin disulfide (R03105, EC 2.8.1.2). Catalysed by thiosulfate/3-mercaptopyruvate sulfurtransferase: sseA (EM595_2679).
  D-Cysteine <=> Pyruvate. D-Cysteine + H2O <=> Hydrogen sulfide + Ammonia + Pyruvate (R01874, EC 4.4.1.15). Catalysed by D-cysteine desulfhydrase: dcyD (EM595_2198).
  Pyruvate <=> Acetate. Pyruvate + Ubiquinone + H2O <=> Acetate + Ubiquinol + CO2 (R03145, EC 1.2.5.1). Catalysed by pyruvate dehydrogenase (quinone): poxB (EM595_1264), EM595_2302.
  3-Sulfinylpyruvate <=> 3-Sulfino-L-alanine. 3-Sulfino-L-alanine + 2-Oxoglutarate <=> 3-Sulfinylpyruvate + L-Glutamate (R02619, EC 2.6.1.1). Catalysed by aspartate aminotransferase: aspC.
  3-Sulfino-L-alanine <=> Sulfur dioxide. 3-Sulfino-L-alanine <=> L-Alanine + Sulfur dioxide (R00863, EC 4.1.1.12). Catalysed by aspartate 4-decarboxylase: asD (EM595_p0259).
  L-Cysteine + [Enzyme]-cysteine <=> [Enzyme]-S-sulfanylcysteine. [Enzyme]-cysteine + L-Cysteine <=> [Enzyme]-S-sulfanylcysteine + L-Alanine (R07460, EC 2.8.1.7). Catalysed by cysteine desulfurase: yfhO (EM595_2683).
  Pyruvate <=> (R)-Lactate. (R)-Lactate + Quinone <=> Pyruvate + Hydroquinone (R11591, EC 1.1.5.12). Catalysed by D-lactate dehydrogenase (quinone): dld.
  Mercaptopyruvate <=> L-Cysteine. L-Cysteine + 2-Oxoglutarate <=> Mercaptopyruvate + Glutamate (R00896, EC 2.6.1.1). Catalysed by aspartate aminotransferase: aspC.
  Phosphoenolpyruvate <=> Pyruvate. Nucleoside triphosphate + Pyruvate <=> NDP + Phosphoenolpyruvate (R02320, EC 2.7.1.40). Catalysed by pyruvate kinase: pykF, pykA.
  Oxaloacetate <=> L-Aspartate. L-Aspartate + H2O + Oxygen <=> Oxaloacetate + Ammonia + Hydrogen peroxide (R00357, EC 1.4.3.16). Catalysed by L-aspartate oxidase: nadB.
  2-Oxoglutarate <=> Succinyl-CoA. 2-Oxoglutarate + CoA + NAD+ <=> Succinyl-CoA + CO2 + NADH + H+ (R08549, EC 1.2.1.105). Catalysed by 2-oxoglutarate dehydrogenase E1 component: sucA; dihydrolipoyl dehydrogenase: lpdA; 2-oxoglutarate dehydrogenase E2 component (dihydrolipoamide succinyltransferase): sucB.
  D-Glutamate <=> D-Glutamine. D-Glutamine + H2O <=> D-Glutamate + Ammonia (R01579, EC 3.5.1.2). Catalysed by glutaminase: glsA.
  Long-chain acyl-[acyl-carrier protein] <=> 5'-Methylthioadenosine. Acyl-[acyl-carrier protein] + S-Adenosyl-L-methionine <=> Acyl-carrier protein + 5'-Methylthioadenosine + N-Acyl-L-homoserine lactone (R08940, EC 2.3.1.184). Catalysed by acyl homoserine lactone synthase: EM595_1357; acyl homoserine lactone synthase: esaI (EM595_p0105).
  5'-Methylthioadenosine <=> 5'-S-Methyl-5'-thioinosine. 5'-Methylthioadenosine + H2O <=> 5'-S-Methyl-5'-thioinosine + Ammonia (R09660, EC 3.5.4.31). Catalysed by 5-methylthioadenosine/S-adenosylhomocysteine deaminase: EM595_p0313.
  2-Methylprop-2-enoyl-CoA <=> (S)-3-Hydroxyisobutyryl-CoA. 2-Methylprop-2-enoyl-CoA + H2O <=> (S)-3-Hydroxyisobutyryl-CoA (R04224, EC 4.2.1.17). Catalysed by 3-hydroxyacyl-CoA dehydrogenase / enoyl-CoA hydratase / 3-hydroxybutyryl-CoA epimerase: fadJ; 3-hydroxyacyl-CoA dehydrogenase / enoyl-CoA hydratase / 3-hydroxybutyryl-CoA epimerase / enoyl-CoA isomerase: fadB.
  (S)-3-Hydroxyisobutyrate <=> (S)-Methylmalonate semialdehyde. (S)-3-Hydroxyisobutyrate + NAD+ <=> (S)-Methylmalonate semialdehyde + NADH + H+ (R05066, EC 1.1.1.31). Catalysed by 3-hydroxyisobutyrate dehydrogenase: EM595_1827.
  (S)-Methylmalonate semialdehyde <=> Propanoyl-CoA. (S)-Methylmalonate semialdehyde + CoA + NAD+ <=> Propanoyl-CoA + CO2 + NADH + H+ (R00935, EC 1.2.1.27). Catalysed by malonate-semialdehyde dehydrogenase (acetylating) / methylmalonate-semialdehyde dehydrogenase: mmsA.
  (S)-Methylmalonate semialdehyde <=> L-3-Aminoisobutanoate. L-3-Aminoisobutanoate + 2-Oxoglutarate <=> (S)-Methylmalonate semialdehyde + L-Glutamate (R04188, EC 2.6.1.22). Catalysed by 4-aminobutyrate aminotransferase / (S)-3-amino-2-methylpropionate transaminase / 5-aminovalerate transaminase: gabT.

Name of this pathway: Metabolic pathways - Duffyella gerundensis
KEGG pathway ege01100
